68892.124 (emmamglass/ProbioticsAndWomensHealth): genome-scale metabolic model of Streptococcus infantis
File 68892.124.sbml in the GitHub repository emmamglass/ProbioticsAndWomensHealth.

The model has 876 reactions, 965 metabolites and 587 genes. Metabolites by compartment: cytosol 914, extracellular 51.
The model file names no subsystems; reactions are grouped by the subsystem or pathway that their identifiers have in BiGG, VMH, KEGG or MetaCyc, so a group may be only a fragment of its pathway.

Subsystems (reactions, genes):
- Reactions with no subsystem: 80, 82
- Purine metabolism: 68, 66
- Pyrimidine metabolism: 58, 45
- Exchange and demand reactions: 52, 0
- Transport: 45, 0
- Fatty acid biosynthesis: 37, 13
- Cysteine and methionine metabolism: 25, 23
- Glycolysis / Gluconeogenesis: 23, 33
- Metabolism of xenobiotics by cytochrome P450: 20, 3
- Phenylalanine, tyrosine and tryptophan biosynthesis: 19, 28
- Galactose metabolism: 17, 22
- Valine, leucine and isoleucine biosynthesis: 17, 9
- Amino sugar and nucleotide sugar metabolism: 15, 22
- Folate biosynthesis: 15, 10
- Glycine, serine and threonine metabolism: 14, 21
- Nicotinate and nicotinamide metabolism: 14, 18
- Lysine biosynthesis: 14, 14
- Pentose phosphate pathway: 14, 17
- Arginine and proline metabolism: 14, 14
- One carbon pool by folate: 14, 12
- Pantothenate and CoA biosynthesis: 13, 11
- Alanine, aspartate and glutamate metabolism: 13, 15
- Starch and sucrose metabolism: 12, 17
- Porphyrin and chlorophyll metabolism: 11, 13
- Ubiquinone and other terpenoid-quinone biosynthesis: 11, 5
- Terpenoid backbone biosynthesis: 10, 7
- Valine, leucine and isoleucine degradation: 10, 4
- Phenylalanine metabolism: 10, 12
- Drug metabolism - other enzymes: 9, 12
- Thiamine metabolism: 9, 11
- Pyruvate metabolism: 9, 18
- Glycerophospholipid metabolism: 9, 7
- Fructose and mannose metabolism: 8, 15
- Vitamin B6 metabolism: 7, 4
- Peptidoglycan biosynthesis: 7, 7
- Fatty acid elongation: 7, 1
- Selenocompound metabolism: 6, 15
- Glucosinolate biosynthesis: 6, 1
- Glutathione metabolism: 6, 6
- Glycerolipid metabolism: 5, 6
- Aminobenzoate degradation: 5, 9
- Sphingolipid metabolism: 4, 7
- Methane metabolism: 4, 5
- Sulfur metabolism: 4, 4
- Propanoate metabolism: 4, 5
- Riboflavin metabolism: 4, 12
- Drug metabolism - cytochrome P450: 4, 3
- Glyoxylate and dicarboxylate metabolism: 3, 5
- Nitrogen metabolism: 3, 6
- Pentose and glucuronate interconversions: 3, 3
- D-Alanine metabolism: 3, 5
- D-Glutamine and D-glutamate metabolism: 3, 4
- Tryptophan metabolism: 3, 5
- Inositol phosphate metabolism: 3, 2
- Nitrotoluene degradation: 3, 1
- Streptomycin biosynthesis: 2, 6
- Butirosin and neomycin biosynthesis: 2, 4
- Taurine and hypotaurine metabolism: 2, 3
- Carbon fixation in photosynthetic organisms: 2, 3
- Cyanoamino acid metabolism: 2, 2
- Phenylpropanoid biosynthesis: 2, 3
- Aminoacyl-tRNA biosynthesis: 2, 5
- Lipopolysaccharide biosynthesis: 2, 2
- Fatty Acid Degradation: 2, 4
- Biotin metabolism: 2, 2
- Benzoate degradation: 2, 2
- Butanoate metabolism: 2, 2
- Naphthalene degradation: 2, 3
- Arachidonic acid metabolism: 2, 1
- Caprolactam degradation: 2, 2
- Lipoic acid metabolism: 2, 1
- Histidine metabolism: 2, 1
- lactose degradation II: 1, 2
- molybdenum cofactor biosynthesis: 1, 2
- base-degraded thiamine salvage: 1, 2
- Biosynthesis of ansamycins: 1, 2
- Biosynthesis of unsaturated fatty acids: 1, 2
- pyruvate fermentation to acetate and lactate I: 1, 4
- Carotenoid biosynthesis: 1, 1
- Synthesis and degradation of ketone bodies: 1, 1
- Steroid hormone biosynthesis: 1, 1
- Glycosphingolipid biosynthesis - ganglio series: 1, 6
- Steroid degradation: 1, 1
- beta-Alanine metabolism: 1, 1
- unsaturated, even numbered fatty acid beta-oxidation: 1, 1
- S-methyl-5'-thioadenosine degradation III: 1, 1
- Chlorocyclohexane and chlorobenzene degradation: 1, 1
- cyanate degradation: 1, 1
- Xylene degradation: 1, 1
- Styrene degradation: 1, 3
- superpathway of cytosolic glycolysis (plants), pyruvate dehydrogenase and TCA cycle: 1, 1
- Chloroalkane and chloroalkene degradation: 1, 3
- Tyrosine metabolism: 1, 3
- Retinol metabolism: 1, 2
- superpathway of seleno-compound metabolism: 1, 1
- N-Glycan biosynthesis: 1, 1
- glycerol degradation V: 1, 2
- Biosynthesis of vancomycin group antibiotics: 1, 1
- Limonene and pinene degradation: 1, 1
- Penicillin and cephalosporin biosynthesis: 1, 1
- L-lysine biosynthesis I: 1, 0
- L-methionine biosynthesis IV (archaea): 1, 0
- assimilatory sulfate reduction II: 1, 0
- iron reduction and absorption: 1, 0
- nitrite-dependent anaerobic methane oxidation: 1, 0
- 1,3-propanediol biosynthesis (engineered): 1, 0
- hydrogen production I: 1, 0
- nitrogen fixation II (flavodoxin): 1, 0

Biomass reaction Biomass Reaction: 0.4 Protein biosynthesis + 0.15 RNA transcription + 0.05 DNA replication + 0.05 Lipid + 0.2 Cofactor Pool + 20 H2O + 20 ATP => Biomass + 20 ADP + 20 Phosphate